Pathway: Nitrogen metabolism - Bartonella sp. Raccoon60
KEGG pathway barr00910
Organism: Bartonella sp. Raccoon60 (Prokaryotes > Bacteria > Alphaproteobacteria > Bartonella)
The steps and any description are KEGG's general ones. This genome's genes are matched to them by orthology.
Class: Metabolism > Energy metabolism

The biological process of the nitrogen cycle is a complex interplay among different microorganisms catalyzing different reactions, where nitrogen is found in various oxidation states ranging from +5 in nitrate to -3 in ammonia. The core nitrogen cycle involves four reduction pathways and two oxidation pathways. Nitrogen fixation is the process of reducing atmospheric molecular nitrogen to ammonia, a biologically useful reduced form incorporated into amino acids and other vital compounds. The ability of fixing atmospheric nitrogen by the nitrogenase enzyme complex is present in restricted prokaryotes (diazotrophs). The other reduction pathways are assimilatory nitrate reduction and dissimilatory nitrate reduction both for conversion to ammonia, and denitrification. Denitrification is a respiration in which nitrate or nitrite is reduced as a terminal electron acceptor under low oxygen or anoxic conditions, producing gaseous nitrogen compounds (N2, NO and N2O) to the atmosphere. The two oxidation pathways are nitrification and anaerobic ammonium oxidation (anammox). Nitrification is the oxidation of ammonia (NH3) with oxygen into nitrite followed by the oxidation of nitrite into nitrate. The first step is performed by ammonia-oxidizing microorganisms (e.g., Nitrosomonas and Nitrosococcus) and the second step by nitrite-oxidizing microorganisms (e.g., Nitrobacter). Anammox is a biochemical process of oxidizing ammonium (NH4+) into dinitrogen gas (N2) using nitrite as an electron acceptor. It occurs in the anammoxosome, a membrane bound compartment inside the cytoplasm, of anammox bacteria (e.g., Planctomycetes).

## Reactions
- Ammonia => L-Glutamine. ATP + L-Glutamate + Ammonia <=> ADP + Orthophosphate + L-Glutamine (R00253, EC 6.3.1.2). Catalysed by glutamine synthetase: Bra60_001100, Bra60_007200.
- L-Glutamate <=> Ammonia. L-Glutamate + NAD+ + H2O <=> 2-Oxoglutarate + Ammonia + NADH + H+ (R00243, EC 1.4.1.2). Catalysed by glutamate dehydrogenase: Bra60_012900.
- CO2 => HCO3-. HCO3- + H+ <=> CO2 + H2O (R10092, EC 4.2.1.1). Catalysed by carbonic anhydrase: Bra60_012890.
